One subsystem of Path2Models BMID000000141358, a genome-scale metabolic model of Corynebacterium diphtheriae (strain HC03): 6 reactions and 7 genes.
The model assigns no subsystems; reactions are grouped by the KEGG pathway of their KEGG reaction, so a group may be only a fragment of its pathway. Arrows are two-way because the pipeline did not curate directions.

1. Succinate-semialdehyde:NADP+ oxidoreductase, EC 1.2.1.16, 1.2.1.79
   2 H(+) + succinate(2-) + NADPH <=> 4-oxobutanoate + H2O + NADP(+)  (intracellular)
   Genes: CDHC03_0746 or CDHC03_2223 or MetaCyc_GH8A_769_MONOMER

2. Succinate-semialdehyde:NAD+ oxidoreductase, EC 1.2.1.16, 1.2.1.24
   2 H(+) + NADH(2-) + succinate(2-) <=> 4-oxobutanoate + H2O + NAD(+)  (intracellular)
   Genes: CDHC03_0746 or CDHC03_2223 or MetaCyc_GH8A_769_MONOMER

3. 3,4-dihydroxyphenylethyleneglycol:NAD+ oxidoreductase, EC 1.1.1.1
   3,4-dihydroxyphenylethyleneglycol + NAD(+) <=> H(+) + NADH(2-) + 3,4-dihydroxymandelaldehyde  (intracellular)
   Genes: CDHC03_2008

4. L-tyrosine:2-oxoglutarate aminotransferase, EC 2.6.1.1, 2.6.1.5, 2.6.1.57, 2.6.1.9
   2-oxoglutarate + L-tyrosine zwitterion <=> 3-(4-hydroxyphenyl)pyruvate + L-glutamate  (intracellular)
   Genes: CDHC03_0150 or CDHC03_1478 or CDHC03_1579

5. L-Tyrosine:oxygen oxidoreductase (deaminating), EC 1.4.3.2
   H(+) + H2O + dioxygen + L-tyrosine zwitterion <=> H(+) + NH4(+) + 3-(4-hydroxyphenyl)pyruvate + hydrogen peroxide  (intracellular)
   Genes: CDHC03_0150 or CDHC03_1478 or CDHC03_1579

6. L-tyrosine:pyruvate aminotransferase, EC 2.6.1.58
   pyruvate + L-tyrosine zwitterion <=> 3-(4-hydroxyphenyl)pyruvate + L-alanine zwitterion  (intracellular)
   Genes: CDHC03_0150 or CDHC03_1478 or CDHC03_1579

Subsystem: Tyrosine metabolism